A KEGG organism pathway
Organism: Lactobacillus helveticus KLDS1.8701 (Prokaryotes > Bacteria > Bacilli > Lactobacillus)
Derived from the reference map by orthology, which does not show that the pathway is active here.

[Reactions]
* L-Ornithine => Putrescine. L-Ornithine <=> Putrescine + CO2 (R00670, EC 4.1.1.17). Catalysed by ornithine decarboxylase: HUO_10020.
* Peptide => L-Proline. Peptide + H2O <=> L-Proline + Peptide (R00135, EC 3.4.11.5). Catalysed by proline iminopeptidase: HUO_01470, HUO_09885.

The pathway described above: Arginine and proline metabolism - Lactobacillus helveticus KLDS1.8701
KEGG pathway lhd00330
Class: Metabolism > Amino acid metabolism
